One subsystem of Path2Models BMID000000141479, a genome-scale metabolic model of Helicobacter pylori (strain J99 / ATCC 700824): 3 reactions and 2 genes.
The model assigns no subsystems; reactions are grouped by the KEGG pathway of their KEGG reaction, so a group may be only a fragment of its pathway. Arrows are two-way because the pipeline did not curate directions.

reaction | equation | compartment | EC | gene rule | PMID
L-Valine:2-oxoglutarate aminotransferase | 3-methyl-2-oxobutanoate + L-glutamate ⇌ L-valine zwitterion + 2-oxoglutarate | intracellular | 2.6.1.42, 2.6.1.6 | jhp1361 or MetaCyc_GJB9_1400_MONOMER | -
L-Isoleucine:2-oxoglutarate aminotransferase | 2-oxoglutarate + L-isoleucine zwitterion ⇌ (S)-3-methyl-2-oxovalerate + L-glutamate | intracellular | 2.6.1.42, 2.6.1.67 | jhp1361 or MetaCyc_GJB9_1400_MONOMER | -
L-Leucine:2-oxoglutarate aminotransferase | 4-methyl-2-oxopentanoate + L-glutamate ⇌ L-leucine zwitterion + 2-oxoglutarate | intracellular | 2.6.1.42, 2.6.1.6, 2.6.1.67 | jhp1361 or MetaCyc_GJB9_1400_MONOMER | -

Subsystem: Glucosinolate biosynthesis